Beta-alanine metabolism in Streptococcus sanguinis SK49
Subsystem of AGORA2 Streptococcus sanguinis SK49, a genome-scale metabolic model of Streptococcus sanguinis SK49, version 2.01. It holds 6 reactions and 12 genes.

- Alanopine + H2O + NAD+ <=> L-alanine + H+ + NADH + Pyruvate in the cytosol. 2,2-iminodipropanoate:NAD+ oxidoreductase (L-alanine-forming), encoded by WP_002918110.1.
- beta-Alanopine + H2O + NAD+ <=> beta-alanine + H+ + NADH + Pyruvate in the cytosol. N-(D-1-carboxyethyl)-beta-alanine:NAD+ oxidoreductase(beta-alanine-forming), encoded by WP_004193507.1 or WP_002933845.1 or HMPREF9380_RS01625 or HMPREF9380_RS04345.
- Anserine + H2O <=> 3-Methylhistidine + beta-alanine in the cytosol. beta-Alanyl-N(pai)-methyl-L-histidine hydrolase, encoded by HMPREF9380_RS03075.
- H2O + N-Acetyl-beta-alanine <=> Acetate + beta-alanine in the cytosol. N-Acetyl-beta-alanine amidohydrolase, encoded by WP_032907488.1 or HMPREF9380_RS07965.
- 4-Aminobutanal + H2O + NAD+ => 4-Aminobutanoate + 2 H+ + NADH in the cytosol. Aminobutyraldehyde Dehydrogenase (EC 1.2.1.-, 1.2.1.19, 1.2.1.3), encoded by WP_002933717.1 or HMPREF9380_RS04755.
- beta-Alanyl-CoA <=> H+ + Ammonium + acryloyl-CoA(4-) in the cytosol. beta-Alanyl-CoA cmmonia-lyase, encoded by HMPREF9380_RS00340 or WP_004193865.1.

Genes: WP_002918110.1, WP_002933717.1, HMPREF9380_RS04755, HMPREF9380_RS00340, WP_004193865.1, HMPREF9380_RS03075, WP_004193507.1, WP_002933845.1, HMPREF9380_RS01625, HMPREF9380_RS04345, WP_032907488.1, HMPREF9380_RS07965